nucleoside and nucleotide degradation (archaea) in Flavonifractor plautii
Subsystem of YL31 (AGStecher/OMM12-Resource), a genome-scale metabolic model of Flavonifractor plautii. It holds 13 reactions and 3 genes.

reaction | equation | compartment | EC | gene rule | PMID
Adenosine:phosphate alpha-D-ribosyltransferase | Phosphate + Adenosine ⇌ Adenine + Ribose 1-phosphate | cytosol | 2.4.2.1 | QQR04340_1 or QQR04485_1 | -
Deoxyadenosine:orthophosphate ribosyltransferase | Phosphate + Deoxyadenosine ⇌ Adenine + deoxyribose-1-phosphate | cytosol | 2.4.2.1 | QQR04340_1 or QQR04485_1 | -
Deoxyguanosine:orthophosphate ribosyltransferase | Phosphate + Deoxyguanosine ⇌ Guanine + deoxyribose-1-phosphate | cytosol | 2.4.2.1 | QQR04340_1 or QQR04485_1 | -
guanosine:phosphate alpha-D-ribosyltransferase | Phosphate + Guanosine ⇌ Ribose 1-phosphate + Guanine | cytosol | 2.4.2.1 | QQR04340_1 or QQR04485_1 | -
inosine:phosphate alpha-D-ribosyltransferase | Phosphate + Inosine ⇌ Ribose 1-phosphate + HYXN | cytosol | 2.4.2.1 | QQR04340_1 or QQR04485_1 | -
Deoxyinosine:orthophosphate ribosyltransferase | Phosphate + Deoxyinosine ⇌ HYXN + deoxyribose-1-phosphate | cytosol | 2.4.2.1 | QQR04340_1 or QQR04485_1 | -
deoxyuridine:orthophosphate 2-deoxy-D-ribosyltransferase | Phosphate + Deoxyuridine ⇌ Uracil + deoxyribose-1-phosphate | cytosol | 2.4.2.1 | QQR04340_1 or QQR04485_1 | -
Uridine:phosphate alpha-D-ribosyltransferase | Phosphate + Uridine ⇌ Uracil + Ribose 1-phosphate | cytosol | 2.4.2.2, 2.4.2.3 | QQR05673_1 | -
purine-nucleoside:phosphate ribosyltransferase | Phosphate + Nebularine ⇌ Ribose 1-phosphate + Purine | cytosol | 2.4.2.1 | QQR04340_1 or QQR04485_1 | -
5-fluorouridine:phosphate alpha-D-ribosyltransferase | Ribose 1-phosphate + 5-FU ⇌ Phosphate + 5-Fluorouridine | cytosol | 2.4.2.2, 2.4.2.3 | QQR05673_1 | -
N-Ribosylnicotinamide:orthophosphate ribosyltransferase | Phosphate + N-Ribosylnicotinamide → H+ + Ribose 1-phosphate + Nicotinamide | cytosol | 2.4.2.1 | QQR04340_1 or QQR04485_1 | -
Nicotinate D-ribonucleoside:orthophosphate ribosyltransferase | Phosphate + Nicotinate D-ribonucleoside → H+ + Ribose 1-phosphate + Niacin | cytosol | 2.4.2.1 | QQR04340_1 or QQR04485_1 | -
Xanthosine:orthophosphate ribosyltransferase | Phosphate + Xanthosine → Ribose 1-phosphate + XAN | cytosol | 2.4.2.1 | QQR04340_1 or QQR04485_1 | -

Genes: QQR04340_1, QQR04485_1, QQR05673_1